A KEGG organism pathway
Organism: Corynebacterium glutamicum SCgG1 (Prokaryotes > Bacteria > Actinomycetota > Corynebacterium)
Projected from a reference pathway through KEGG orthologs, so not all of it need apply to this organism.

[Genes]
- C624_05315: 5-formyltetrahydrofolate cyclo-ligase [K01934; EC 6.3.3.2]
- C624_05135: hypothetical protein [K00287; EC 1.5.1.3]
- glyA (C624_05790): serine hydroxymethyltransferase [K00600; EC 2.1.2.1]
- thyA (C624_05140): thymidylate synthase [K00560; EC 2.1.1.45]
- C624_08335: methionine synthase I cobalamin-binding subunit [K00548; EC 2.1.1.13]

Name of this pathway: Folate transport and metabolism - Corynebacterium glutamicum SCgG1
KEGG pathway cgs04981
Class: Organismal Systems > Digestive system
